Pathway: Glyoxylate and dicarboxylate metabolism - Agrobacterium vitis VAR03-1
KEGG pathway avf00630
Organism: Agrobacterium vitis VAR03-1 (Prokaryotes > Bacteria > Alphaproteobacteria > Agrobacterium)
Projected from a reference pathway through KEGG orthologs, so not all of it need apply to this organism.
Class: Metabolism > Carbohydrate metabolism

Glyoxylate cycle (module M00012, complete in this genome)
(1) Acetyl-CoA + Oxaloacetate <=> Citrate. Citrate + CoA <=> Acetyl-CoA + H2O + Oxaloacetate (R00351, EC 2.3.3.1). Catalysed by citrate synthase: cisY (RvVAR031_21820), RvVAR031_pl02480, RvVAR031_pl02490.
(2) Citrate <=> cis-Aconitate. Citrate <=> cis-Aconitate + H2O (R01325, EC 4.2.1.3). Catalysed by aconitate hydratase: acnA (RvVAR031_02020).
(3) cis-Aconitate <=> Isocitrate. Isocitrate <=> cis-Aconitate + H2O (R01900, EC 4.2.1.3). Catalysed by aconitate hydratase: acnA.
(4) Isocitrate => Glyoxylate. Isocitrate <=> Succinate + Glyoxylate (R00479, EC 4.1.3.1). Catalysed by isocitrate/methylisocitrate lyase: aceA (RvVAR031_09690).
(5) Acetyl-CoA + Glyoxylate <=> (S)-Malate. (S)-Malate + CoA <=> Acetyl-CoA + H2O + Glyoxylate (R00472, EC 2.3.3.9). Catalysed by malate synthase: glcB (RvVAR031_04250).
(6) (S)-Malate <=> Oxaloacetate. (S)-Malate + NAD+ <=> Oxaloacetate + NADH + H+ (R00342, EC 1.1.1.37). Catalysed by malate dehydrogenase: mdh (RvVAR031_01560).

Propanoyl-CoA metabolism, propanoyl-CoA => succinyl-CoA (module M00741, complete in this genome)
(1) Propanoyl-CoA => (S)-Methylmalonyl-CoA. ATP + Propanoyl-CoA + HCO3- <=> ADP + Orthophosphate + (S)-Methylmalonyl-CoA (R01859, EC 6.4.1.3). Catalysed by propionyl-CoA carboxylase alpha subunit: pccA (RvVAR031_43150); propionyl-CoA carboxylase beta subunit: RvVAR031_43120; acetyl-CoA/propionyl-CoA/long-chain acyl-CoA carboxylase, biotin carboxylase, biotin carboxyl carrier protein: RvVAR031_34070.
(2) (S)-Methylmalonyl-CoA => (R)-Methylmalonyl-CoA. (R)-Methylmalonyl-CoA <=> (S)-Methylmalonyl-CoA (R02765, EC 5.1.99.1). Catalysed by methylmalonyl-CoA/ethylmalonyl-CoA epimerase: RvVAR031_16340.
(3) (R)-Methylmalonyl-CoA <=> Succinyl-CoA (R00833, EC 5.4.99.2). Catalysed by methylmalonyl-CoA mutase: mutA (RvVAR031_43180).

Further reactions
  Acetyl-CoA => Acetoacetyl-CoA. 2 Acetyl-CoA <=> CoA + Acetoacetyl-CoA (R00238, EC 2.3.1.9). Catalysed by acetyl-CoA C-acetyltransferase: phbA (RvVAR031_03330), RvVAR031_08450, RvVAR031_pl02940.
  Acetoacetyl-CoA => (R)-3-Hydroxybutanoyl-CoA. (R)-3-Hydroxybutanoyl-CoA + NADP+ <=> Acetoacetyl-CoA + NADPH + H+ (R01977, EC 1.1.1.36). Catalysed by acetoacetyl-CoA reductase: RvVAR031_03340.
  (2S)-Ethylmalonyl-CoA <=> (2R)-Ethylmalonyl-CoA (R09979, EC 5.1.99.1). Catalysed by methylmalonyl-CoA/ethylmalonyl-CoA epimerase: RvVAR031_16340.
  2-Phosphoglycolate => Glycolate. 2-Phosphoglycolate + H2O <=> Glycolate + Orthophosphate (R01334, EC 3.1.3.18). Catalysed by phosphoglycolate phosphatase: RvVAR031_10080, RvVAR031_18560, RvVAR031_20940.
  Glycolate + Oxygen <=> Glyoxylate + Hydrogen peroxide (R00475, EC 1.1.3.15). Catalysed by glycolate dehydrogenase FAD-linked subunit: glcD (RvVAR031_33620); glycolate dehydrogenase FAD-binding subunit: glcE (RvVAR031_33630); glycolate dehydrogenase iron-sulfur subunit: glcF (RvVAR031_33640).
  Hydrogen peroxide => Oxygen. 2 Hydrogen peroxide <=> Oxygen + 2 H2O (R00009, EC 1.11.1.6). Catalysed by catalase: catE (RvVAR031_40270).
  Glycine => L-Serine. 5,10-Methylenetetrahydrofolate + Glycine + H2O <=> Tetrahydrofolate + L-Serine (R00945, EC 2.1.2.1). Catalysed by glycine hydroxymethyltransferase: glyA1 (RvVAR031_15370), RvVAR031_27090.
  Hydroxypyruvate => D-Glycerate. D-Glycerate + NAD+ <=> Hydroxypyruvate + NADH + H+ (R01388, EC 1.1.1.26, 1.1.1.81). Catalysed by glyoxylate reductase: RvVAR031_06250; glyoxylate/hydroxypyruvate reductase: RvVAR031_05750, RvVAR031_34170.
  Hydroxypyruvate => D-Glycerate. D-Glycerate + NADP+ <=> Hydroxypyruvate + NADPH + H+ (R01392, EC 1.1.1.79, 1.1.1.81). Catalysed by glyoxylate/hydroxypyruvate reductase: RvVAR031_05750, RvVAR031_34170.
  Glycine => Ammonia. Glycine + Tetrahydrofolate + NAD+ <=> 5,10-Methylenetetrahydrofolate + Ammonia + CO2 + NADH + H+ (R01221, EC 1.4.1.27). Catalysed by glycine cleavage system P protein (glycine dehydrogenase): gcvP (RvVAR031_21020); dihydrolipoyl dehydrogenase: lpdA1_1 (RvVAR031_01480), lpdA1_2 (RvVAR031_18820); glycine cleavage system T protein (aminomethyltransferase): gcvT_2 (RvVAR031_21000); glycine cleavage system H protein: gcvH (RvVAR031_21010).
  Formate <=> CO2. Formate + NAD+ <=> H+ + CO2 + NADH (R00519, EC 1.17.1.9). Catalysed by formate dehydrogenase major subunit: fdhF (RvVAR031_01310); formate dehydrogenase iron-sulfur subunit: nuoF_1 (RvVAR031_01320); formate dehydrogenase subunit delta: RvVAR031_01290; formate dehydrogenase subunit gamma: nuoE (RvVAR031_01330).
  Glycolate <=> Glyoxylate. Glycolate + NADP+ <=> Glyoxylate + NADPH + H+ (R00465, EC 1.1.1.79). Catalysed by glyoxylate/hydroxypyruvate reductase: RvVAR031_05750, RvVAR031_34170.
  Glycolate => Glyoxylate. Glycolate + Acceptor <=> Glyoxylate + Reduced acceptor (R00476, EC 1.1.99.14). Catalysed by glycolate dehydrogenase FAD-linked subunit: glcD; glycolate dehydrogenase FAD-binding subunit: glcE; glycolate dehydrogenase iron-sulfur subunit: glcF.
  Glycolate <=> Glyoxylate. Glycolate + NAD+ <=> Glyoxylate + NADH + H+ (R00717, EC 1.1.1.26). Catalysed by glyoxylate reductase: RvVAR031_06250.
  L-Glutamate => L-Glutamine. ATP + L-Glutamate + Ammonia <=> ADP + Orthophosphate + L-Glutamine (R00253, EC 6.3.1.2). Catalysed by glutamine synthetase: glnA_1 (RvVAR031_09590), glnA_2 (RvVAR031_13850), glnA3 (RvVAR031_20610), glnA_3 (RvVAR031_26930), RvVAR031_33370.
  D-Glycerate <=> 2-Hydroxy-3-oxopropanoate. D-Glycerate + NAD+ <=> 2-Hydroxy-3-oxopropanoate + NADH + H+ (R01745, EC 1.1.1.60). Catalysed by 2-hydroxy-3-oxopropionate reductase: RvVAR031_33070, garR (RvVAR031_37550).
  D-Glycerate <=> 2-Hydroxy-3-oxopropanoate. D-Glycerate + NADP+ <=> 2-Hydroxy-3-oxopropanoate + NADPH + H+ (R01747, EC 1.1.1.60). Catalysed by 2-hydroxy-3-oxopropionate reductase: RvVAR031_33070, garR.
  D-Glycerate => 2-Phospho-D-glycerate. D-Glycerate + ATP <=> 2-Phospho-D-glycerate + ADP (R08572, EC 2.7.1.165). Catalysed by glycerate 2-kinase: RvVAR031_07590, RvVAR031_pl06570.
  Acetate => Acetyl-CoA. ATP + Acetate + CoA <=> AMP + Diphosphate + Acetyl-CoA (R00235, EC 6.2.1.1). Catalysed by acetyl-CoA synthetase: RvVAR031_00480, acsA (RvVAR031_03640).
  4-Hydroxy-2-oxoglutarate <=> Pyruvate + Glyoxylate (R00470, EC 4.1.3.42). Catalysed by 2-dehydro-3-deoxyphosphogluconate aldolase / (4S)-4-hydroxy-2-oxoglutarate aldolase: RvVAR031_30910.
  N-Formylderivatives => Formate. Formamide + H2O <=> Formate + Ammonia (R00524, EC 3.5.1.49). Catalysed by formamidase: amiF (RvVAR031_42900).
  N-Formylderivatives => Formate. N-Formyl-L-glutamate + H2O <=> Formate + L-Glutamate (R00525, EC 3.5.1.68). Catalysed by N-formylglutamate deformylase: RvVAR031_32660.
  N-Formylderivatives => Formate. 10-Formyltetrahydrofolate + H2O <=> Formate + Tetrahydrofolate (R00944, EC 3.5.1.10). Catalysed by formyltetrahydrofolate deformylase: purU (RvVAR031_32210).
  meso-Tartaric acid <=> 2-Hydroxy-3-oxosuccinate. meso-Tartaric acid + NAD+ <=> 2-Hydroxy-3-oxosuccinate + NADH + H+ (R02545, EC 1.1.1.93). Catalysed by tartrate dehydrogenase/decarboxylase / D-malate dehydrogenase: ttuC_1 (RvVAR031_pl06520), ttuC_2 (RvVAR031_pl06580).
  (R,R)-Tartaric acid <=> 2-Hydroxy-3-oxosuccinate. (R,R)-Tartaric acid + NAD+ <=> 2-Hydroxy-3-oxosuccinate + NADH + H+ (R06180, EC 1.1.1.93). Catalysed by tartrate dehydrogenase/decarboxylase / D-malate dehydrogenase: ttuC_1, ttuC_2.

Compounds on the reference map, across all species
Oxygen; CO2; Ammonia; Pyruvate; Acetyl-CoA; L-Glutamate; 2-Oxoglutarate; Hydrogen peroxide; Acetate; Oxaloacetate; Glycine; Succinate; Glyoxylate; Formate; L-Glutamine; L-Serine; Succinyl-CoA; Propanoyl-CoA; Glycerone phosphate; Butanoyl-CoA; (S)-Malate; Citrate; Glycolate; Hydroxypyruvate; 3-Phospho-D-glycerate; Oxalate; D-Glycerate; Glycolaldehyde; Isocitrate; Oxalyl-CoA; Acetoacetyl-CoA; cis-Aconitate; meso-Tartaric acid; 2-Phospho-D-glycerate; (S)-Methylmalonyl-CoA; Formyl-CoA; Crotonoyl-CoA; Pentanoyl-CoA; (R,R)-Tartaric acid; Dihydroxyfumarate; 2-Phosphoglycolate; 4-Hydroxy-2-oxoglutarate; 2-Hydroxy-3-oxopropanoate; D-Ribulose 1,5-bisphosphate; (R)-Methylmalonyl-CoA; Ethylene glycol; Mesaconate; 3-Ethylmalate; 3-Oxalomalate; 3-Propylmalate; Formyl phosphate; 2-Hydroxy-3-oxoadipate; 2-Hydroxy-3-oxosuccinate; trans-2,3-Epoxysuccinate; (R)-3-Hydroxybutanoyl-CoA; L-threo-3-Methylaspartate; L-Malyl-CoA; L-erythro-3-Methylmalyl-CoA; 2-Methylfumaryl-CoA; N-Formylderivatives; (2S)-Ethylmalonyl-CoA; (2S)-Methylsuccinyl-CoA; (2R)-Ethylmalonyl-CoA; D-Ribulose 1-phosphate

Modules complete in this genome
  Glyoxylate cycle (M00012)
  Propanoyl-CoA metabolism, propanoyl-CoA => succinyl-CoA (M00741)
  Glycine cleavage system (M00621)

Related pathways
  Glycolysis / Gluconeogenesis; Citrate cycle (TCA cycle); Pentose phosphate pathway; Ascorbate and aldarate metabolism; Fatty acid degradation; Purine metabolism; Alanine, aspartate and glutamate metabolism; Glycine, serine and threonine metabolism; Pyruvate metabolism; Vitamin B6 metabolism; Nitrogen metabolism
